De Novo Triacylglycerol Biosynthesis TG(14:1(9Z)/20:4(5Z,8Z,11Z,14Z)/20:4(5Z,8Z,11Z,14Z)) (SMP0073415, PW074431)

Organism: Bos taurus
Category: Metabolic

Reactions and transport:
1. NADH + Dihydroxyacetone phosphate + Hydrogen Ion => NAD + Glycerol 3-phosphate; catalyst: Glycerol-3-phosphate dehydrogenase [NAD(+)], cytoplasmic (GPD1)
2. Myristoleoyl-CoA + Glycerol 3-phosphate => Coenzyme A + LPA(14:1(9Z)/0:0); catalyst: Dihydroxyacetone phosphate acyltransferase (GNPAT)
3. Transport: LPA(14:1(9Z)/0:0) [Mitochondrial Outer Membrane] => LPA(14:1(9Z)/0:0) [Endoplasmic Reticulum Membrane]
4. Arachidonyl-CoA + LPA(14:1(9Z)/0:0) => Coenzyme A + PA(14:1(9Z)/20:4(5Z,8Z,11Z,14Z)); catalyst: 1-acyl-sn-glycerol-3-phosphate acyltransferase alpha (AGPAT1)
5. Water + PA(14:1(9Z)/20:4(5Z,8Z,11Z,14Z)) => DG(14:1(9Z)/20:4(5Z,8Z,11Z,14Z)/0:0) + Phosphate; catalyst: Lipin 1 (LPIN1)
6. Arachidonyl-CoA + DG(14:1(9Z)/20:4(5Z,8Z,11Z,14Z)/0:0) => Coenzyme A + TG(14:1(9Z)/20:4(5Z,8Z,11Z,14Z)/20:4(5Z,8Z,11Z,14Z)); catalyst: Diacylglycerol O-acyltransferase 1 (DGAT1)

Linked pathways:
Glycolysis via Dihydroxyacetone phosphate

Proteins:
Glycerol-3-phosphate dehydrogenase [NAD(+)], cytoplasmic (GPD1, Q5EA88); Dihydroxyacetone phosphate acyltransferase (GNPAT, A4IF87); Lipin 1 (LPIN1, E1BPE8); Diacylglycerol O-acyltransferase 1 (DGAT1, Q8MK44); 1-acyl-sn-glycerol-3-phosphate acyltransferase alpha (AGPAT1, Q95JH2)

Metabolites:
Arachidonyl-CoA; Coenzyme A; DG(14:1(9Z)/20:4(5Z,8Z,11Z,14Z)/0:0); Dihydroxyacetone phosphate; Glycerol 3-phosphate; Hydrogen Ion; LPA(14:1(9Z)/0:0); Myristoleoyl-CoA; NAD; NADH; PA(14:1(9Z)/20:4(5Z,8Z,11Z,14Z)); Phosphate; TG(14:1(9Z)/20:4(5Z,8Z,11Z,14Z)/20:4(5Z,8Z,11Z,14Z)); Water

Description:
A triglyceride (TG, triacylglycerol, TAG, or triacylglyceride) is an ester derived from glycerol and three fatty acids. Triglycerides are the main constituents of body fat in humans and other animals, as well as vegetable fat. They are also present in the blood to enable the bidirectional transference of adipose fat and blood glucose from the liver, and are a major component of human skin oils (Wikipedia). De novo biosynthesis of triglycerides is also known as the phosphatidic acid pathway, and it is mainly associated with the liver and adipose tissue. All membrane-localized enzymes are coloured dark green in the image. First, dihydroxyacetone phosphate (or glycerone phosphate) from glycolysis is used by the cytosolic enzyme glycerol-3-phosphate dehydrogenase [NAD(+)] to synthesize sn-glycerol 3-phosphate. Second, the mitochondrial outer membrane enzyme glycerol-3-phosphate acyltransferase esterifies an acyl-group to the sn-1 position of sn-glycerol 3-phosphate to form 1-acyl-sn-glycerol 3-phosphate (lysophosphatidic acid or LPA). The next three steps are localized to the endoplasmic reticulum membrane. The enzyme 1-acyl-sn-glycerol-3-phosphate acyltransferase converts LPA into phosphatidic acid (1,2-diacyl-sn-glycerol 3-phosphate) by esterifying an acyl-group to the sn-2 position of the glycerol backbone. Next, magnesium-dependent phosphatidate phosphatase catalyzes the conversion of phosphatidic acid into diacylglycerol. Last, the enzyme diacylglycerol O-acyltransferase synthesizes triacylglycerol from diacylglycerol and a fatty acyl-CoA.